Histidine metabolism in Mitsuokella multacida DSM 20544
Subsystem of . (ModelSEED/MicrobiomeNotebooks), a genome-scale metabolic model of Mitsuokella multacida DSM 20544. It holds 11 reactions and 13 genes.
The model file names no subsystems; reactions are grouped by the subsystem or pathway that their identifiers have in BiGG, VMH, KEGG or MetaCyc, so a group may be only a fragment of its pathway.

1. 5-Amino-2-oxopentanoate:2-oxoglutarate aminotransferase, EC 2.6.1.9
   2-Oxoglutarate + L-histidinol-phosphate <-> L-Glutamate + imidazole acetol-phosphate  (cytosol)
   Genes: JACGKO_06815

2. 1-(5-phospho-D-ribosyl)-ATP:diphosphate phospho-alpha-D-ribosyl-transferase, EC 2.4.2.17
   ATP + PRPP -> PPi + H+ + Phosphoribosyl-ATP  (cytosol)
   Genes: JACGKO_06825 or JACGKO_06835 or JACGKO_06825

3. Phosphoribosyl-ATP pyrophosphohydrolase, EC 3.6.1.31
   H2O + Phosphoribosyl-ATP -> PPi + 2 H+ + Phosphoribosyl-AMP  (cytosol)
   Genes: JACGKO_06790

4. 1-(5-phospho-D-ribosyl)-AMP 1,6-hydrolase, EC 3.5.4.19
   H2O + Phosphoribosyl-AMP <-> phosphoribosylformiminoaicar-phosphate  (cytosol)
   Genes: JACGKO_06790

5. N-(5'-Phospho-D-ribosylformimino)-5-amino-1- (5''-phospho-D-ribosyl)-4-imidazolecarboxamide ketol-isomerase, EC 5.3.1.16
   H+ + phosphoribosylformiminoaicar-phosphate <-> phosphoribulosylformimino-AICAR-phosphate  (cytosol)
   Genes: JACGKO_06800

6. Imidazole-glycerol-3-phosphate synthase, EC 2.4.2.-, 4.1.3.-, 4.3.2.10
   L-Glutamine + phosphoribulosylformimino-AICAR-phosphate -> L-Glutamate + 2 H+ + D-erythro-imidazol-glycerol-phosphate + AICAR  (cytosol)
   Genes: JACGKO_06795 and JACGKO_06795 and JACGKO_06805

7. D-erythro-1-(Imidazol-4-yl)glycerol 3-phosphate hydro-lyase, EC 4.2.1.19
   D-erythro-imidazol-glycerol-phosphate -> H2O + imidazole acetol-phosphate  (cytosol)
   Genes: JACGKO_06810

8. L-Histidinol-phosphate phosphohydrolase, EC 3.1.3.15
   H2O + L-histidinol-phosphate -> Phosphate + L-Histidinol  (cytosol)
   Genes: JACGKO_01180 or JACGKO_01915 or JACGKO_05060

9. L-Histidinol:NAD+ oxidoreductase, EC 1.1.1.23
   NAD + L-Histidinol <-> NADH + H+ + L-Histidinal  (cytosol)
   Genes: JACGKO_06820

10. L-Histidinal:NAD+ oxidoreductase, EC 1.1.1.23
   H2O + NAD + L-Histidinal -> NADH + 2 H+ + L-Histidine  (cytosol)
   Genes: JACGKO_06820

11. Imidazole acetaldehyde:NAD+ oxidoreductase, EC 1.2.1.3
   H2O + NAD + Imidazole acetaldehyde -> NADH + 2 H+ + 4-Imidazoleacetate  (cytosol)
   Genes: JACGKO_01290